A KEGG organism pathway
Organism: Physeter macrocephalus (sperm whale) (Eukaryotes > Animals > Mammals > Artiodactyla) (part 5 of 15)
Projected from a reference pathway through KEGG orthologs, so not all of it need apply to this organism.

Reaction sequence 57
(1) D-Galactose <=> alpha-D-Galactose (R10619, EC 5.1.3.3). Catalysed by aldose 1-epimerase: GALM (102977377).
(2) alpha-D-Galactose <=> alpha-D-Galactose 1-phosphate. ATP + alpha-D-Galactose <=> ADP + alpha-D-Galactose 1-phosphate (R01092, EC 2.7.1.6). Catalysed by galactokinase: 102987344.
(3) alpha-D-Galactose 1-phosphate + UDP-glucose <=> UDP-alpha-D-galactose + D-Glucose 1-phosphate. UDP-glucose + alpha-D-Galactose 1-phosphate <=> D-Glucose 1-phosphate + UDP-alpha-D-galactose (R00955, EC 2.7.7.12). Catalysed by UDPglucose--hexose-1-phosphate uridylyltransferase: GALT (102984057).
(4) UDP-alpha-D-galactose <=> UDP-glucose. UDP-glucose <=> UDP-alpha-D-galactose (R00291, EC 5.1.3.2). Catalysed by UDP-glucose 4-epimerase: GALE (102974640).

Reaction sequence 58
(1) N-Acylsphingosine <=> Galactosylceramide. UDP-alpha-D-galactose + N-Acylsphingosine <=> UDP + Galactosylceramide (R01500, EC 2.4.1.47). Catalysed by ceramide galactosyltransferase: UGT8 (102993924).
(2) Galactosylceramide <=> Sulfatide. 3'-Phosphoadenylyl sulfate + Galactosylceramide <=> Adenosine 3',5'-bisphosphate + Sulfatide (R04017, EC 2.8.2.11). Catalysed by galactosylceramide sulfotransferase: GAL3ST1 (102980833).
(3) New starting compound: 1-Alkyl-2-acylglycerol <=> Galactosyl-1-alkyl-2-acylglycerol. 1-Alkyl-2-acylglycerol + UDP-alpha-D-galactose <=> Galactosyl-1-alkyl-2-acylglycerol + UDP (R10804, EC 2.4.1.47). Catalysed by ceramide galactosyltransferase: UGT8.
(4) Galactosyl-1-alkyl-2-acylglycerol <=> Seminolipid. 3'-Phosphoadenylyl sulfate + Galactosyl-1-alkyl-2-acylglycerol <=> Adenosine 3',5'-bisphosphate + Seminolipid (R10805, EC 2.8.2.11). Catalysed by galactosylceramide sulfotransferase: GAL3ST1.

Reaction sequence 59 (genes listed for only part of it)
(1) Dermatan sulfate <=> (GalNAc)2 (GlcA)1 (LIdoA)1 (S)3. Reaction R07820. No gene is listed for this step.
(2) (GalNAc)2 (GlcA)1 (LIdoA)1 (S)3 <=> (GalNAc)2 (GlcA)1 (LIdoA)1 (S)2. G13041 + H2O <=> G13042 + Sulfate (R07821, EC 3.1.6.13). Catalysed by iduronate 2-sulfatase: 102983735.
(3) (GalNAc)2 (GlcA)1 (LIdoA)1 (S)2 <=> (GalNAc)2 (GlcA)1 (S)2. G13042 + H2O <=> G12336 + L-Iduronic acid (R07822, EC 3.2.1.76). Catalysed by L-iduronidase: IDUA.
(4) (GalNAc)2 (GlcA)1 (S)2 <=> (GalNAc)2 (GlcA)1 (S)1. G12336 + H2O <=> G13043 + Sulfate (R07823, EC 3.1.6.12). Catalysed by arylsulfatase B: ARSB (102973706).
(5) (GalNAc)2 (GlcA)1 (S)1 <=> DWA-2. G13043 + H2O <=> DWA-2 + N-Acetylgalactosamine (R07824, EC 3.2.1.35). Catalysed by hyaluronoglucosaminidase: HYAL4 (102981618), SPAM1 (102981903), HYAL2 (102995474), 102996103, HYAL3 (102996374).

Reaction sequence 60
(1) Acetyl-CoA <=> Malonyl-CoA. ATP + Acetyl-CoA + HCO3- <=> ADP + Orthophosphate + Malonyl-CoA (R00742, EC 6.4.1.2). Catalysed by acetyl-CoA carboxylase / biotin carboxylase 2: ACACB (102992865); acetyl-CoA carboxylase / biotin carboxylase 1: ACACA (102976365).
(2) Malonyl-CoA <=> Malonyl-[acyl-carrier protein]. Malonyl-CoA + Acyl-carrier protein <=> CoA + Malonyl-[acyl-carrier protein] (R01626, EC 2.3.1.39, 2.3.1.85). Catalysed by [acyl-carrier-protein] S-malonyltransferase: MCAT (102989774); fatty acid synthase, animal type: FASN.
(3) From the substrate of step 1: Acetyl-CoA <=> Acetyl-[acyl-carrier protein]. Acetyl-CoA + Acyl-carrier protein <=> CoA + Acetyl-[acyl-carrier protein] (R01624, EC 2.3.1.85). Catalysed by fatty acid synthase, animal type: FASN.
(4) Acetyl-[acyl-carrier protein] + Malonyl-[acyl-carrier protein] <=> Acetoacetyl-[acp]. Reaction R04355 (FASN, OXSM), as in step 1 of reaction sequence 1.

Reaction sequence 61
(1) sn-Glycerol 3-phosphate <=> 1-Acyl-sn-glycerol 3-phosphate. sn-Glycerol 3-phosphate + Acyl-CoA <=> 1-Acyl-sn-glycerol 3-phosphate + CoA (R00851, EC 2.3.1.15). Catalysed by glycerol-3-phosphate O-acyltransferase 1/2: GPAT2 (102981610), GPAM (102996060); glycerol-3-phosphate O-acyltransferase 3/4: GPAT3 (102985087), GPAT4 (102994984).
(2) 1-Acyl-sn-glycerol 3-phosphate <=> Phosphatidate. Phosphatidate + CoA <=> 1-Acyl-sn-glycerol 3-phosphate + Acyl-CoA (R02241, EC 2.3.1.51). Catalysed by lysophosphatidate acyltransferase: AGPAT1 (102976926), AGPAT2 (102981564); lysocardiolipin and lysophospholipid acyltransferase: LCLAT1 (102981385); lysophospholipid acyltransferase 1/2: MBOAT1 (102983583), MBOAT2 (102990041); lysophosphatidic acid acyltransferase / lysophosphatidylinositol acyltransferase: AGPAT3 (102974402), 102978078; lysophosphatidiate acyltransferase: AGPAT5 (102979245).
(3) Phosphatidate <=> 1,2-Diacyl-sn-glycerol. Phosphatidate + H2O <=> 1,2-Diacyl-sn-glycerol + Orthophosphate (R02239, EC 3.1.3.4). Catalysed by phospholipid phosphatase: PLPP1 (102975027), 102991729, PLPP2 (102994205), 102994990; phosphatidate phosphatase LPIN: 102980075, LPIN3 (102991043), LPIN2 (102991565).
(4) 1,2-Diacyl-sn-glycerol <=> Triacylglycerol. Triacylglycerol + CoA <=> 1,2-Diacyl-sn-glycerol + Acyl-CoA (R02251, EC 2.3.1.20). Catalysed by diacylglycerol O-acyltransferase 1: DGAT1 (102974279).

Reaction sequence 62
(1) D-Fructose 6-phosphate <=> D-Glucosamine 6-phosphate. L-Glutamine + D-Fructose 6-phosphate <=> L-Glutamate + D-Glucosamine 6-phosphate (R00768, EC 2.6.1.16). Catalysed by glutamine---fructose-6-phosphate transaminase (isomerizing): GFPT1 (102987420), GFPT2 (102996056).
(2) D-Glucosamine 6-phosphate <=> N-Acetyl-D-glucosamine 6-phosphate. Acetyl-CoA + D-Glucosamine 6-phosphate <=> CoA + N-Acetyl-D-glucosamine 6-phosphate (R02058, EC 2.3.1.4). Catalysed by glucosamine-phosphate N-acetyltransferase: GNPNAT1 (102986205).
(3) N-Acetyl-D-glucosamine 6-phosphate <=> N-Acetyl-alpha-D-glucosamine 1-phosphate (R08193, EC 5.4.2.3). Catalysed by phosphoacetylglucosamine mutase: PGM3 (102993989).
(4) N-Acetyl-alpha-D-glucosamine 1-phosphate <=> UDP-N-acetyl-alpha-D-glucosamine. UTP + N-Acetyl-alpha-D-glucosamine 1-phosphate <=> Diphosphate + UDP-N-acetyl-alpha-D-glucosamine (R00416, EC 2.7.7.23). Catalysed by UDP-N-acetylglucosamine/UDP-N-acetylgalactosamine diphosphorylase: UAP1L1 (102995630).

Reaction sequence 63
(1) L-Ornithine <=> L-Glutamate 5-semialdehyde. L-Ornithine + 2-Oxoglutarate <=> L-Glutamate 5-semialdehyde + L-Glutamate (R00667, EC 2.6.1.13). Catalysed by ornithine--oxo-acid transaminase: 102986882.
(2) L-Glutamate 5-semialdehyde <=> (S)-1-Pyrroline-5-carboxylate. L-Glutamate 5-semialdehyde <=> (S)-1-Pyrroline-5-carboxylate + H2O (R03314). Non-enzymatic.
(3) (S)-1-Pyrroline-5-carboxylate <=> L-Proline. L-Proline + NAD+ <=> (S)-1-Pyrroline-5-carboxylate + NADH + H+ (R01248, EC 1.5.1.2). Catalysed by pyrroline-5-carboxylate reductase: PYCR1 (102981552), PYCR2 (102985527). Alternatively: L-Proline + NADP+ <=> (S)-1-Pyrroline-5-carboxylate + NADPH + H+ (R01251, EC 1.5.1.2). Catalysed by pyrroline-5-carboxylate reductase: PYCR1, PYCR2.
(4) L-Proline <=> (S)-1-Pyrroline-5-carboxylate. L-Proline + Quinone <=> (S)-1-Pyrroline-5-carboxylate + Hydroquinone (R01253, EC 1.5.5.2). Catalysed by proline dehydrogenase: PRODH (102996126), 112067041.

Reaction sequence 64
(1) C22970 <=> C22971. C22970 + H2O <=> C22971 + Hexadecanoic acid (R13398, EC 3.-.-.-). Catalysed by GPI inositol-deacylase: PGAP1 (102979436).
(2) C22971 <=> C22963. C22971 + H2O <=> C22963 + Ethanolamine phosphate (R13399, EC 3.1.-.-). Catalysed by ethanolamine phosphate phosphodiesterase: MPPE1 (102973738).
(3) C22963 <=> C22964. C22963 + H2O <=> C22964 + Unsaturated fatty acid (R13394, EC 3.1.1.-). Catalysed by post-GPI attachment to proteins factor 3: PGAP3 (102990918).
(4) C22964 <=> C22965. C22964 + Stearoyl-CoA <=> C22965 + CoA (R13396, EC 2.3.1.-). Catalysed by post-GPI attachment to proteins factor 2: PGAP2 (102974150).

Reaction sequence 65
(1) 3-Phospho-D-glycerate <=> 3-Phosphonooxypyruvate. 3-Phospho-D-glycerate + NAD+ <=> 3-Phosphonooxypyruvate + NADH + H+ (R01513, EC 1.1.1.95). Catalysed by D-3-phosphoglycerate dehydrogenase / 2-oxoglutarate reductase: PHGDH (102988039), 114485634.
(2) 3-Phosphonooxypyruvate <=> O-Phospho-L-serine. O-Phospho-L-serine + 2-Oxoglutarate <=> 3-Phosphonooxypyruvate + L-Glutamate (R04173, EC 2.6.1.52). Catalysed by phosphoserine aminotransferase: PSAT1 (102984520).
(3) O-Phospho-L-serine <=> L-Serine. O-Phospho-L-serine + H2O <=> L-Serine + Orthophosphate (R00582, EC 3.1.3.3). Catalysed by phosphoserine phosphatase: PSPH (102985359).

Reaction sequence 66
(1) L-Glutamate <=> 4-Aminobutanoate. L-Glutamate <=> 4-Aminobutanoate + CO2 (R00261, EC 4.1.1.15). Catalysed by glutamate decarboxylase: GAD2 (102988357), GAD1 (102995985).
(2) 4-Aminobutanoate <=> Succinate semialdehyde. 4-Aminobutanoate + 2-Oxoglutarate <=> Succinate semialdehyde + L-Glutamate (R01648, EC 2.6.1.19). Catalysed by 4-aminobutyrate aminotransferase / (S)-3-amino-2-methylpropionate transaminase: ABAT (102995298).
(3) Succinate semialdehyde <=> Succinate. Succinate semialdehyde + NAD+ + H2O <=> Succinate + NADH + H+ (R00713, EC 1.2.1.24). Catalysed by succinate-semialdehyde dehydrogenase: ALDH5A1 (102974994).

Reaction sequence 67
(1) Dimethylallyl diphosphate + Isopentenyl diphosphate <=> Geranyl diphosphate. Dimethylallyl diphosphate + Isopentenyl diphosphate <=> Diphosphate + Geranyl diphosphate (R01658, EC 2.5.1.1). Catalysed by farnesyl diphosphate synthase: FDPS (102980744); geranylgeranyl diphosphate synthase, type III: GGPS1 (102979416), 102981330.
(2) Geranyl diphosphate + Isopentenyl diphosphate <=> trans,trans-Farnesyl diphosphate. Geranyl diphosphate + Isopentenyl diphosphate <=> Diphosphate + trans,trans-Farnesyl diphosphate (R02003, EC 2.5.1.10). Catalysed by farnesyl diphosphate synthase: FDPS; geranylgeranyl diphosphate synthase, type III: GGPS1, 102981330.
(3) trans,trans-Farnesyl diphosphate + Isopentenyl diphosphate <=> Geranylgeranyl diphosphate. trans,trans-Farnesyl diphosphate + Isopentenyl diphosphate <=> Diphosphate + Geranylgeranyl diphosphate (R02061, EC 2.5.1.29). Catalysed by geranylgeranyl diphosphate synthase, type III: GGPS1, 102981330.

Reaction sequence 68
(1) 1D-myo-Inositol 1,3,4-trisphosphate <=> 1D-myo-Inositol 1,3,4,6-tetrakisphosphate. ATP + 1D-myo-Inositol 1,3,4-trisphosphate <=> ADP + 1D-myo-Inositol 1,3,4,6-tetrakisphosphate (R03429, EC 2.7.1.159). Catalysed by inositol-1,3,4-trisphosphate 5/6-kinase / inositol-tetrakisphosphate 1-kinase: ITPK1 (102992293).
(2) 1D-myo-Inositol 1,3,4,6-tetrakisphosphate <=> 1D-myo-Inositol 1,3,4,5,6-pentakisphosphate. ATP + 1D-myo-Inositol 1,3,4,6-tetrakisphosphate <=> ADP + 1D-myo-Inositol 1,3,4,5,6-pentakisphosphate (R03478, EC 2.7.1.140). Catalysed by inositol-polyphosphate multikinase: 102975028, IPMK (102996268).
(3) 1D-myo-Inositol 1,3,4,5,6-pentakisphosphate <=> Phytic acid. Phytic acid + ADP <=> 1D-myo-Inositol 1,3,4,5,6-pentakisphosphate + ATP (R05202, EC 2.7.1.158). Catalysed by inositol-pentakisphosphate 2-kinase: IPPK (102986846).

Reaction sequence 69
(1) (Gal)2 (GlcA)1 (Xyl)1 (Ser)1 <=> (Gal)2 (GalNAc)1 (GlcA)1 (Xyl)1 (Ser)1. UDP-N-acetyl-D-galactosamine + G00157 <=> UDP + G00158 (R05929, EC 2.4.1.174). Catalysed by chondroitin sulfate N-acetylgalactosaminyltransferase 1/2: CSGALNACT1 (102982515), CSGALNACT2 (102984892).
(2) (Gal)2 (GalNAc)1 (GlcA)1 (Xyl)1 (Ser)1 <=> (Gal)2 (GalNAc)1 (GlcA)2 (Xyl)1 (Ser)1. UDP-D-glucuronate + G00158 <=> UDP + G00159 (R05931, EC 2.4.1.226). Catalysed by chondroitin polymerizing factor: CHPF (102977302); chondroitin polymerizing factor 2: CHPF2 (102989720); chondroitin sulfate synthase: CHSY3 (102980502), CHSY1 (102985199).
(3) (Gal)2 (GalNAc)1 (GlcA)2 (Xyl)1 (Ser)1 <=> (Gal)2 (GalNAc)2 (GlcA)2 (Xyl)1 (Ser)1. UDP-N-acetyl-D-galactosamine + G00159 <=> UDP + G00160 (R05932, EC 2.4.1.175). Catalysed by chondroitin polymerizing factor: CHPF; chondroitin sulfate synthase: CHSY3, CHSY1.

Reaction sequence 70
(1) (Gal)2 (GlcA)1 (Xyl)1 (Ser)1 <=> (Gal)2 (GlcA)1 (GlcNAc)1 (Xyl)1 (Ser)1. UDP-N-acetyl-D-glucosamine + G00157 <=> UDP + G00162 (R05930, EC 2.4.1.223). Catalysed by alpha-1,4-N-acetylglucosaminyltransferase EXTL2: EXTL2 (102987427); alpha-1,4-N-acetylglucosaminyltransferase EXTL3: EXTL3 (102995934).
(2) (Gal)2 (GlcA)1 (GlcNAc)1 (Xyl)1 (Ser)1 <=> (Gal)2 (GlcA)2 (GlcNAc)1 (Xyl)1 (Ser)1. UDP-D-glucuronate + G00162 <=> UDP + G00163 (R05935, EC 2.4.1.225). Catalysed by glucuronyl/N-acetylglucosaminyl transferase EXT1: EXT1 (102980097); glucuronyl/N-acetylglucosaminyl transferase EXT2: 102979294.
(3) (Gal)2 (GlcA)2 (GlcNAc)1 (Xyl)1 (Ser)1 <=> (Gal)2 (GlcA)2 (GlcNAc)2 (Xyl)1 (Ser)1. UDP-N-acetyl-D-glucosamine + G00163 <=> UDP + G00164 (R05936, EC 2.4.1.224). Catalysed by alpha-1,4-N-acetylglucosaminyltransferase EXTL1: EXTL1 (102983199); alpha-1,4-N-acetylglucosaminyltransferase EXTL3: EXTL3.

Reaction sequence 71
(1) L-Arginine <=> Guanidinoacetate. L-Arginine + Glycine <=> L-Ornithine + Guanidinoacetate (R00565, EC 2.1.4.1). Catalysed by glycine amidinotransferase: GATM (102980202).
(2) Guanidinoacetate <=> Creatine. S-Adenosyl-L-methionine + Guanidinoacetate <=> S-Adenosyl-L-homocysteine + Creatine (R01883, EC 2.1.1.2). Catalysed by guanidinoacetate N-methyltransferase: GAMT (102991016).
(3) Creatine <=> Phosphocreatine. ATP + Creatine <=> ADP + Phosphocreatine (R01881, EC 2.7.3.2). Catalysed by creatine kinase: 102975860, CKB (102978315), CKMT2 (102986412); creatine kinase M-type: CKM (102978628).
(4) Phosphocreatine <=> Creatinine. Phosphocreatine <=> Creatinine + Orthophosphate (R07420). Non-enzymatic.

Reaction sequence 72
(1) Cholic acid <=> Choloyl-CoA. ATP + Cholic acid + CoA <=> AMP + Diphosphate + Choloyl-CoA (R02794, EC 6.2.1.7). Catalysed by solute carrier family 27 (fatty acid transporter), member 5: SLC27A5 (102979842).
(2) Choloyl-CoA <=> Taurocholate. Choloyl-CoA + Taurine <=> CoA + Taurocholate (R03720, EC 2.3.1.65). Catalysed by bile acid-CoA:amino acid N-acyltransferase: BAAT (102984994).
(3) From the product of step 1: Choloyl-CoA <=> Glycocholate. Choloyl-CoA + Glycine <=> CoA + Glycocholate (R03718, EC 2.3.1.65). Catalysed by bile acid-CoA:amino acid N-acyltransferase: BAAT.

Reaction sequence 73
(1) L-Glutamate <=> L-Glutamyl 5-phosphate. ATP + L-Glutamate <=> ADP + L-Glutamyl 5-phosphate (R00239, EC 2.7.2.11). Catalysed by delta-1-pyrroline-5-carboxylate synthetase: ALDH18A1 (102987207).
(2) L-Glutamyl 5-phosphate <=> L-Glutamate 5-semialdehyde. L-Glutamate 5-semialdehyde + Orthophosphate + NADP+ <=> L-Glutamyl 5-phosphate + NADPH + H+ (R03313, EC 1.2.1.41). Catalysed by delta-1-pyrroline-5-carboxylate synthetase: ALDH18A1.
(3) L-Glutamate 5-semialdehyde <=> (S)-1-Pyrroline-5-carboxylate. L-Glutamate 5-semialdehyde <=> (S)-1-Pyrroline-5-carboxylate + H2O (R03314). Non-enzymatic.
(4) (S)-1-Pyrroline-5-carboxylate <=> L-Proline. Reaction R01251 (PYCR1, PYCR2), as in step 3 of reaction sequence 63.

Reaction sequence 74
(1) Triacylglycerol <=> 1,2-Diacyl-sn-glycerol. Triacylglycerol + H2O <=> 1,2-Diacyl-sn-glycerol + Fatty acid (R02250, EC 3.1.1.3). Catalysed by bile salt-stimulated lipase: CEL (102992522); patatin-like phospholipase domain-containing protein 3: PNPLA3 (102986399); pancreatic triacylglycerol lipase: PNLIP (102996927); pancreatic lipase-related protein 1: PNLIPRP1 (102996635); pancreatic lipase-related protein 2: 102996180; pancreatic lipase-related protein 3: 102973819; gastric triacylglycerol lipase: 102987447; patatin-like phospholipase domain-containing protein 2: PNPLA2 (102980462); hepatic triacylglycerol lipase: LIPC (102975866); endothelial lipase: LIPG (102987369).
(2) 1,2-Diacyl-sn-glycerol <=> 1-Acylglycerol. 1,2-Diacyl-sn-glycerol + H2O <=> 1-Acylglycerol + Fatty acid (R02687, EC 3.1.1.3). Catalysed by bile salt-stimulated lipase: CEL; patatin-like phospholipase domain-containing protein 3: PNPLA3; pancreatic triacylglycerol lipase: PNLIP; pancreatic lipase-related protein 1: PNLIPRP1; pancreatic lipase-related protein 2: 102996180; pancreatic lipase-related protein 3: 102973819; gastric triacylglycerol lipase: 102987447; patatin-like phospholipase domain-containing protein 2: PNPLA2; hepatic triacylglycerol lipase: LIPC; endothelial lipase: LIPG.
(3) 1-Acylglycerol <=> Glycerol. 1-Acylglycerol + H2O <=> Glycerol + Fatty acid (R01351, EC 3.1.1.23). Catalysed by acylglycerol lipase: MGLL (102996999); abhydrolase domain-containing protein 16A: ABHD16A (102976321).

Reaction sequence 75
(1) Propanoyl-CoA <=> (S)-Methylmalonyl-CoA. ATP + Propanoyl-CoA + HCO3- <=> ADP + Orthophosphate + (S)-Methylmalonyl-CoA (R01859, EC 6.4.1.3). Catalysed by propionyl-CoA carboxylase alpha subunit: PCCA (102983410); propionyl-CoA carboxylase beta subunit: PCCB (102984437).
(2) (S)-Methylmalonyl-CoA <=> (R)-Methylmalonyl-CoA. (R)-Methylmalonyl-CoA <=> (S)-Methylmalonyl-CoA (R02765, EC 5.1.99.1). Catalysed by methylmalonyl-CoA/ethylmalonyl-CoA epimerase: MCEE (102981569).
(3) (R)-Methylmalonyl-CoA <=> Succinyl-CoA (R00833, EC 5.4.99.2). Catalysed by methylmalonyl-CoA mutase: MMUT (102978051).

Reaction sequence 76
(1) Choline <=> Betaine aldehyde. Choline + Acceptor <=> Betaine aldehyde + Reduced acceptor (R01025, EC 1.1.99.1). Catalysed by choline dehydrogenase: CHDH (102980443).
(2) Betaine aldehyde <=> Betaine. Betaine aldehyde + NAD+ + H2O <=> Betaine + NADH + 2 H+ (R02565, EC 1.2.1.8). Catalysed by aldehyde dehydrogenase family 7 member A1: ALDH7A1. Alternatively: Betaine aldehyde + NADP+ + H2O <=> Betaine + NADPH + 2 H+ (R02566, EC 1.2.1.8). Catalysed by aldehyde dehydrogenase family 7 member A1: ALDH7A1.

Reaction sequence 77
(1) Lactosylceramide <=> GM3. CMP-N-acetylneuraminate + Lactosylceramide <=> CMP + GM3 (R05937, EC 2.4.3.9). Catalysed by lactosylceramide alpha-2,3-sialyltransferase (sialyltransferase 9): ST3GAL5 (102983416).
(2) GM3 <=> GD3. CMP-N-acetylneuraminate + GM3 <=> CMP + GD3 (R05940, EC 2.4.3.8). Catalysed by alpha-N-acetylneuraminate alpha-2,8-sialyltransferase (sialyltransferase 8A): ST8SIA1 (102987127).
(3) GD3 <=> GT3. CMP-N-acetylneuraminate + GD3 <=> CMP + GT3 (R05947, EC 2.4.3.8). Catalysed by alpha-N-acetyl-neuraminate alpha-2,8-sialyltransferase (sialyltransferase 8E): ST8SIA5 (102985606); alpha-N-acetylneuraminate alpha-2,8-sialyltransferase (sialyltransferase 8A): ST8SIA1.

Reaction sequence 78
(1) Choline <=> Choline phosphate. ATP + Choline <=> ADP + Choline phosphate (R01021, EC 2.7.1.32). Catalysed by choline/ethanolamine kinase: CHKB (102980773), CHKA (102994710).
(2) Choline phosphate <=> CDP-choline. CTP + Choline phosphate <=> Diphosphate + CDP-choline (R01890, EC 2.7.7.15). Catalysed by choline-phosphate cytidylyltransferase: PCYT1B (102983775), PCYT1A (102986176).
(3) CDP-choline <=> Phosphatidylcholine. CDP-choline + 1,2-Diacyl-sn-glycerol <=> CMP + Phosphatidylcholine (R01321, EC 2.7.8.2). Catalysed by diacylglycerol cholinephosphotransferase: CHPT1 (102976930); choline/ethanolamine phosphotransferase: CEPT1 (102988749).

Reaction sequence 79
(1) Phosphatidylethanolamine <=> Phosphatidyl-N-methylethanolamine. S-Adenosyl-L-methionine + Phosphatidylethanolamine <=> S-Adenosyl-L-homocysteine + Phosphatidyl-N-methylethanolamine (R02056, EC 2.1.1.17). Catalysed by phosphatidylethanolamine/phosphatidyl-N-methylethanolamine N-methyltransferase: PEMT (102996143).
(2) Phosphatidyl-N-methylethanolamine <=> Phosphatidyl-N-dimethylethanolamine. S-Adenosyl-L-methionine + Phosphatidyl-N-methylethanolamine <=> S-Adenosyl-L-homocysteine + Phosphatidyl-N-dimethylethanolamine (R03424, EC 2.1.1.71). Catalysed by phosphatidylethanolamine/phosphatidyl-N-methylethanolamine N-methyltransferase: PEMT.
(3) Phosphatidyl-N-dimethylethanolamine <=> Phosphatidylcholine. S-Adenosyl-L-methionine + Phosphatidyl-N-dimethylethanolamine <=> S-Adenosyl-L-homocysteine + Phosphatidylcholine (R01320, EC 2.1.1.71). Catalysed by phosphatidylethanolamine/phosphatidyl-N-methylethanolamine N-methyltransferase: PEMT.

Reaction sequence 80
(1) Ethanolamine <=> Ethanolamine phosphate. ATP + Ethanolamine <=> ADP + Ethanolamine phosphate (R01468, EC 2.7.1.82). Catalysed by ethanolamine kinase: 102979884, ETNK1 (102983660); choline/ethanolamine kinase: CHKB, CHKA.
(2) Ethanolamine phosphate <=> CDP-ethanolamine. CTP + Ethanolamine phosphate <=> Diphosphate + CDP-ethanolamine (R02038, EC 2.7.7.14). Catalysed by ethanolamine-phosphate cytidylyltransferase: PCYT2 (102983523).
(3) CDP-ethanolamine <=> Phosphatidylethanolamine. CDP-ethanolamine + 1,2-Diacyl-sn-glycerol <=> CMP + Phosphatidylethanolamine (R02057, EC 2.7.8.1). Catalysed by ethanolaminephosphotransferase: SELENOI (102996555); choline/ethanolamine phosphotransferase: CEPT1.

Reaction sequence 81 (genes listed for only part of it)
(1) D-Glucose 1-phosphate <=> UDP-glucose. Reaction R00289 (UGP2), as in step 1 of reaction sequence 24.
(2) UDP-glucose <=> Amylose. UDP-glucose + Amylose <=> UDP + Amylose (R00292, EC 2.4.1.11). Catalysed by glycogen synthase: GYS1 (102976623), GYS2 (102986738); glycogenin: GYG1 (102975675), GYG2 (102990908).
(3) From the substrate of step 1: D-Glucose 1-phosphate <=> ADP-glucose. Reaction R00948. No gene is listed for this step.
(4) ADP-glucose <=> Amylose. Reaction R02421. No gene is listed for this step.
(5) Amylose <=> Starch (R02110, EC 2.4.1.18). Catalysed by 1,4-alpha-glucan branching enzyme: GBE1 (102975589), 102988584.

Reaction sequence 82
(1) Betaine <=> N,N-Dimethylglycine. Betaine + L-Homocysteine <=> N,N-Dimethylglycine + L-Methionine (R02821, EC 2.1.1.5). Catalysed by betaine-homocysteine S-methyltransferase: 102991634.
(2) N,N-Dimethylglycine <=> Sarcosine. N,N-Dimethylglycine + Tetrahydrofolate + Electron-transferring flavoprotein <=> Sarcosine + 5,10-Methylenetetrahydrofolate + Reduced electron-transferring flavoprotein (R01565, EC 1.5.8.4). Catalysed by dimethylglycine dehydrogenase: DMGDH (102991899).
(3) Sarcosine <=> Glycine. Sarcosine + Tetrahydrofolate + Electron-transferring flavoprotein <=> Glycine + 5,10-Methylenetetrahydrofolate + Reduced electron-transferring flavoprotein (R00611, EC 1.5.8.3). Catalysed by sarcosine dehydrogenase: 114487445.

Reaction sequence 83
(1) D-Mannose <=> D-Mannose 6-phosphate. ATP + D-Mannose <=> ADP + D-Mannose 6-phosphate (R01326, EC 2.7.1.1). Catalysed by hexokinase: 102983293, 102983383, HKDC1, HK3, 114484525.
(2) D-Mannose 6-phosphate <=> D-Mannose 1-phosphate (R01818, EC 5.4.2.8). Catalysed by phosphomannomutase: PMM1 (102979085), PMM2 (102995840).
(3) D-Mannose 1-phosphate <=> GDP-mannose. GTP + D-Mannose 1-phosphate <=> Diphosphate + GDP-mannose (R00885, EC 2.7.7.13). Catalysed by mannose-1-phosphate guanylyltransferase: GMPPA (102977859), GMPPB (102979783).

Reaction sequence 84 (genes listed for only part of it)
(1) Putrescine <=> N-Acetylputrescine. Reaction R01156. No gene is listed for this step.
(2) N-Acetylputrescine <=> N4-Acetylaminobutanal. N-Acetylputrescine + H2O + Oxygen <=> N4-Acetylaminobutanal + Ammonia + Hydrogen peroxide (R04025, EC 1.4.3.4). Catalysed by monoamine oxidase: MAOB (102992255), MAOA (102992526).
(3) N4-Acetylaminobutanal <=> 4-Acetamidobutanoate. N4-Acetylaminobutanal + NAD+ + H2O <=> 4-Acetamidobutanoate + NADH + H+ (R05050, EC 1.2.1.3). Catalysed by aldehyde dehydrogenase (NAD+): ALDH2 (102976726), ALDH3A2 (102988318), ALDH1B1 (102989672); aldehyde dehydrogenase family 9 member A1: ALDH9A1 (102978670); aldehyde dehydrogenase family 7 member A1: ALDH7A1.
(4) 4-Acetamidobutanoate <=> 4-Aminobutanoate. Reaction R01987. No gene is listed for this step.

Reaction sequence 85
(1) N-Acylsphingosine <=> Glucosylceramide. UDP-glucose + N-Acylsphingosine <=> UDP + Glucosylceramide (R01497, EC 2.4.1.80). Catalysed by ceramide glucosyltransferase: UGCG (102983275).
(2) Glucosylceramide <=> Lactosylceramide. Glucosylceramide + UDP-alpha-D-galactose <=> Lactosylceramide + UDP (R03354, EC 2.4.1.274). Catalysed by beta-1,4-galactosyltransferase 6: B4GALT6 (102988809); beta-1,4-galactosyltransferase 5: B4GALT5 (102983948), 102988052.

Reaction sequence 86
(1) L-Glutamate <=> gamma-L-Glutamyl-L-cysteine. ATP + L-Glutamate + L-Cysteine <=> ADP + Orthophosphate + gamma-L-Glutamyl-L-cysteine (R00894, EC 6.3.2.2). Catalysed by glutamate---cysteine ligase catalytic subunit: GCLC (102992648); glutamate---cysteine ligase regulatory subunit: GCLM (102993134).
(2) gamma-L-Glutamyl-L-cysteine <=> Glutathione. ATP + gamma-L-Glutamyl-L-cysteine + Glycine <=> ADP + Orthophosphate + Glutathione (R00497, EC 6.3.2.3). Catalysed by glutathione synthase: GSS (102975477).

Reaction sequence 87
(1) 7-Dehydrocholesterol <=> Vitamin D3. 7-Dehydrocholesterol + hn <=> Vitamin D3 (R03311). Non-enzymatic.
(2) Vitamin D3 <=> Calcidiol. Calcidiol + [Oxidized NADPH---hemoprotein reductase] + H2O <=> Vitamin D3 + [Reduced NADPH---hemoprotein reductase] + Oxygen (R03611, EC 1.14.14.24). Catalysed by vitamin D 25-hydroxylase: CYP2R1 (102978739).
(3) Calcidiol <=> Calcitriol. Calcidiol + 2 Reduced adrenal ferredoxin + 2 H+ + Oxygen <=> Calcitriol + Oxidized adrenal ferredoxin + H2O (R03610, EC 1.14.15.18). Catalysed by calcidiol 1-monooxygenase (25-hydroxyvitamin D3 1alpha-hydroxylase): CYP27B1 (102984886).

Reaction sequence 88
(1) Sphingosine <=> Sphingosine 1-phosphate. Sphingosine + ATP <=> Sphingosine 1-phosphate + ADP (R01926, EC 2.7.1.91). Catalysed by sphingosine kinase: SPHK1 (102982912), SPHK2 (102994529).
(2) Sphingosine 1-phosphate <=> Ethanolamine phosphate. Sphingosine 1-phosphate <=> Ethanolamine phosphate + Hexadecenal (R06516, EC 4.1.2.27). Catalysed by sphinganine-1-phosphate aldolase: SGPL1 (102993074).

Reaction sequence 89
(1) Lactosylceramide <=> Globotriaosylceramide. UDP-D-galactose + Lactosylceramide <=> UDP + Globotriaosylceramide (R05960, EC 2.4.1.228). Catalysed by lactosylceramide 4-alpha-galactosyltransferase: A4GALT (102992800).
(2) Globotriaosylceramide <=> Globoside. UDP-N-acetyl-D-galactosamine + Globotriaosylceramide <=> UDP + Globoside (R05962, EC 2.4.1.79). Catalysed by galactosylgalactosylglucosylceramide beta-D-acetylgalactosaminyltransferase: 102984339, B3GALNT1 (102987471).

Reaction sequence 90
(1) Lactosylceramide <=> Lc3Cer. UDP-N-acetyl-D-glucosamine + Lactosylceramide <=> UDP + Lc3Cer (R05971, EC 2.4.1.206). Catalysed by beta-1,3-N-acetylglucosaminyltransferase 5: B3GNT5 (102979892).
(2) Lc3Cer <=> Lc4Cer. UDP-D-galactose + Lc3Cer <=> UDP + Lc4Cer (R06006, EC 2.4.1.86). Catalysed by beta-1,3-galactosyltransferase 5: B3GALT5 (102974884); beta-1,3-galactosyltransferase 1: B3GALT1 (102992966); beta-1,3-galactosyltransferase 2: B3GALT2 (102980203).

Reaction sequence 91
(1) Starch <=> D-Glucose 1-phosphate. Starch + Orthophosphate <=> Amylose + D-Glucose 1-phosphate (R02111, EC 2.4.1.1). Catalysed by glycogen phosphorylase: 102980994, PYGL (102984884), PYGM (102990093), 112063146; glycogen debranching enzyme: AGL (102980196).
(2) D-Glucose 1-phosphate <=> D-Glucose 6-phosphate (R08639, EC 5.4.2.2). Catalysed by phosphoglucomutase: PGM1 (102991571).

Reaction sequence 92
(1) Octanoyl-[acp] <=> [Glycine cleavage system H]-N6-octanoyl-L-lysine. Octanoyl-[acp] + Glycine cleavage system H <=> [Glycine cleavage system H]-N6-octanoyl-L-lysine + Acyl-carrier protein (R12428, EC 2.3.1.181). Catalysed by lipoyl(octanoyl) transferase 2: LIPT2 (102978664).
(2) [Glycine cleavage system H]-N6-octanoyl-L-lysine <=> Dihydrolipoylprotein. [Glycine cleavage system H]-N6-octanoyl-L-lysine + [Fe-S] cluster scaffold protein carrying a [4Fe-4S]2+ cluster + 2 S-Adenosyl-L-methionine + 2 Reduced [2Fe-2S] ferredoxin + 8 H+ <=> Dihydrolipoylprotein + [Fe-S] cluster scaffold protein + 2 Hydrogen sulfide + 4 Fe2+ + 2 L-Methionine + 2 5'-Deoxyadenosine + 2 Oxidized [2Fe-2S] ferredoxin (R12424, EC 2.8.1.8). Catalysed by lipoyl synthase: LIAS (102977462).

Reaction sequence 93
(1) GDP-mannose <=> GDP-4-dehydro-6-deoxy-D-mannose. GDP-mannose <=> GDP-4-dehydro-6-deoxy-D-mannose + H2O (R00888, EC 4.2.1.47). Catalysed by GDPmannose 4,6-dehydratase: GMDS (102984059).
(2) GDP-4-dehydro-6-deoxy-D-mannose <=> GDP-L-fucose. GDP-L-fucose + NADP+ <=> GDP-4-dehydro-6-deoxy-D-mannose + NADPH + H+ (R05692, EC 1.1.1.271). Catalysed by GDP-L-fucose synthase: GFUS (102996868).

Reaction sequence 94
(1) L-Fucose <=> L-Fucose 1-phosphate. ATP + L-Fucose <=> ADP + L-Fucose 1-phosphate (R03161, EC 2.7.1.52). Catalysed by fucokinase: FCSK (102986794).
(2) L-Fucose 1-phosphate <=> GDP-L-fucose. GTP + L-Fucose 1-phosphate <=> Diphosphate + GDP-L-fucose (R01951, EC 2.7.7.30). Catalysed by fucose-1-phosphate guanylyltransferase: FPGT (102989447).

Reaction sequence 95
(1) Cholesterol <=> 7alpha-Hydroxycholesterol. Cholesterol + Oxygen + [Reduced NADPH---hemoprotein reductase] <=> 7alpha-Hydroxycholesterol + [Oxidized NADPH---hemoprotein reductase] + H2O (R01463, EC 1.14.14.23). Catalysed by cholesterol 7alpha-monooxygenase: CYP7A1 (102991949).
(2) 7alpha-Hydroxycholesterol <=> 7alpha-Hydroxycholest-4-en-3-one. 7alpha-Hydroxycholesterol + NAD+ <=> 7alpha-Hydroxycholest-4-en-3-one + NADH + H+ (R04263, EC 1.1.1.181). Catalysed by cholest-5-ene-3beta,7alpha-diol 3beta-dehydrogenase: HSD3B7 (102980635).

Name of this pathway: Metabolic pathways - Physeter macrocephalus (sperm whale)
KEGG pathway pcad01100
